Phenylalanine metabolism in an organism or community that the file does not name
Subsystem of 352_or_mb1_mdr_rdr_dp_mb2_lib_bz_fix (JorgeAEP/JorgeEspejel_MasterThesis), a genome-scale metabolic model of an organism or community that the file does not name. It holds 3 reactions and 4 genes.
The model file names no subsystems; reactions are grouped by the subsystem or pathway that their identifiers have in BiGG, VMH, KEGG or MetaCyc, so a group may be only a fragment of its pathway.

- H2O + O2 + Phenethylamine → Hydrogen peroxide + Ammonium + Phenylacetaldehyde in the cytosol. Phenethylamine oxidase (EC 1.4.3.21, 1.4.3.22, 1.4.3.4, 1.4.3.6), no gene assigned.
- FAD + H2O + D-phenylalanine → FADH2 + Ammonium + Phenylpyruvate in the cytosol. D Amino acid dehydrogenase  phe D, encoded by HDIOOA_02222 or HDIOOA_04306.
- O2 + Phenylpyruvate → 2-Hydroxyphenylacetate + CO2 in the cytosol. Phenylpyruvate:oxygen oxidoreductase (hydroxylating,decarboxylating) (EC 1.13.11.27), encoded by HDIOOA_00038 or HDIOOA_03096.